Fructose and mannose metabolism in Streptococcus salivarius (strain CCHSS3)
Subsystem of Path2Models BMID000000141087, a genome-scale metabolic model of Streptococcus salivarius (strain CCHSS3). It holds 17 reactions and 25 genes.
The model assigns no subsystems; reactions are grouped by the KEGG pathway of their KEGG reaction, so a group may be only a fragment of its pathway. Arrows are two-way because the pipeline did not curate directions.

1. D-fructose-1,6-bisphosphate D-glyceraldehyde-3-phosphate-lyase (glycerone-phosphate-forming), EC 4.1.2.13
   D-fructofuranose 1,6-bisphosphate(4-) <=> D-glyceraldehyde 3-phosphate + glycerone phosphate  (intracellular)
   Genes: SALIVB_2030 or MetaCyc_GI6B_1042_MONOMER or MetaCyc_GI6B_1994_MONOMER
   KEGG R01068, R01070

2. D-glyceraldehyde-3-phosphate aldose-ketose-isomerase, EC 5.3.1.1
   glycerone phosphate <=> D-glyceraldehyde 3-phosphate  (intracellular)
   Genes: SALIVB_1601 or MetaCyc_GI6B_1200_MONOMER or MetaCyc_GI6B_1573_MONOMER
   KEGG R01015

3. D-Fructose 1-phosphate D-glyceraldehyde-3-phosphate-lyase, EC 4.1.2.13
   D-glyceraldehyde + glycerone phosphate <=> D-fructofuranose 1-phosphate(2-)  (intracellular)
   Genes: SALIVB_2030 or MetaCyc_GI6B_1042_MONOMER or MetaCyc_GI6B_1994_MONOMER
   KEGG R02568

4. Protein-N(pai)-phosphohistidine:sugar N(pai)-phosphotransferase, EC 2.7.1.69
   2 H(+) + Protein histidine + D-fructofuranose 1-phosphate(2-) <=> beta-D-fructofuranose + Protein N(pi)-phospho-L-histidine  (intracellular)
   Genes: SALIVB_0402
   KEGG R03232

5. Protein-N(pai)-phosphohistidine:sugar N(pai)-phosphotransferase, EC 2.7.1.69
   2 H(+) + D-mannopyranose 6-phosphate(2-) + Protein histidine <=> D-mannopyranose + Protein N(pi)-phospho-L-histidine  (intracellular)
   Genes: SALIVB_0326 or SALIVB_0327 or SALIVB_0328 or SALIVB_0330 or SALIVB_0331 or SALIVB_0332
   KEGG R02630

6. ATP:D-mannose 6-phosphotransferase, EC 2.7.1.1, 2.7.1.7
   H(+) + D-mannopyranose 6-phosphate(2-) + ADP <=> D-mannopyranose + ATP  (intracellular)
   Genes: SALIVB_0326 or SALIVB_0327 or SALIVB_0328 or SALIVB_0330 or SALIVB_0331 or SALIVB_0332
   KEGG R01326

7. ATP:D-fructose 6-phosphotransferase, EC 2.7.1.1, 2.7.1.4
   H(+) + ADP + beta-D-fructofuranose 6-phosphate(2-) <=> beta-D-fructofuranose + ATP  (intracellular)
   Genes: SALIVB_1858
   KEGG R00760, R00867

8. ATP:D-fructose 1-phosphotransferase, EC 2.7.1.3
   H(+) + ADP + D-fructofuranose 1-phosphate(2-) <=> beta-D-fructofuranose + ATP  (intracellular)
   Genes: SALIVB_0402
   KEGG R00866

9. beta-D-Fructan fructohydrolase, EC 3.2.1.80
   fructan + H2O <=> fructan + beta-D-fructofuranose  (intracellular)
   Genes: MetaCyc_GI6B_791_MONOMER
   KEGG R00879, R06208

10. ATP:D-fructose-1-phosphate 6-phosphotransferase, EC 2.7.1.56
   H(+) + D-fructofuranose 1,6-bisphosphate(4-) + ADP <=> ATP + D-fructofuranose 1-phosphate(2-)  (intracellular)
   Genes: SALIVB_0401 or MetaCyc_GI6B_410_MONOMER
   KEGG R02071

11. ATP:D-fructose-6-phosphate 1-phosphotransferase, EC 2.7.1.11
   H(+) + D-fructofuranose 1,6-bisphosphate(4-) + ADP <=> ATP + beta-D-fructofuranose 6-phosphate(2-)  (intracellular)
   Genes: SALIVB_1192 or MetaCyc_GI6B_1178_MONOMER
   KEGG R00756, R04779

12. D-mannose-6-phosphate aldose-ketose-isomerase, EC 5.3.1.8
   beta-D-fructofuranose 6-phosphate(2-) <=> D-mannopyranose 6-phosphate(2-)  (intracellular)
   Genes: SALIVB_0757 or SALIVB_1857 or MetaCyc_GI6B_758_MONOMER or MetaCyc_GI6B_1824_MONOMER
   KEGG R00772, R01819

13. D-mannose 6-phosphate 1,6-phosphomutase, EC 5.4.2.8
   alpha-D-mannose 1-phosphate(2-) <=> D-mannopyranose 6-phosphate(2-)  (intracellular)
   Genes: MetaCyc_GI6B_851_MONOMER
   KEGG R01818

14. D-Fructose-1,6-bisphosphate 1-phosphohydrolase, EC 3.1.3.11
   H2O + D-fructofuranose 1,6-bisphosphate(4-) <=> beta-D-fructofuranose 6-phosphate(2-) + phosphate  (intracellular)
   Genes: SALIVB_1192
   KEGG R00762, R04780

15. diphosphate:D-fructose-6-phosphate 1-phosphotransferase, EC 2.7.1.90
   H(+) + D-fructofuranose 1,6-bisphosphate(4-) + phosphate <=> diphosphate(3-) + beta-D-fructofuranose 6-phosphate(2-)  (intracellular)
   Genes: SALIVB_1192
   KEGG R00764, R02073

16. GTP:alpha-D-mannose-1-phosphate guanylyltransferase, EC 2.7.7.13
   H(+) + GTP + alpha-D-mannose 1-phosphate(2-) <=> diphosphate(3-) + GDP-alpha-D-mannose  (intracellular)
   Genes: MetaCyc_GI6B_603_MONOMER
   KEGG R00885

17. R02438
   L-rhamnofuranose <=> L-rhamnopyranose  (intracellular)
   KEGG R02438

Genes: SALIVB_2030, MetaCyc_GI6B_1042_MONOMER, MetaCyc_GI6B_1994_MONOMER, SALIVB_1601, MetaCyc_GI6B_1200_MONOMER, MetaCyc_GI6B_1573_MONOMER, SALIVB_1192, MetaCyc_GI6B_1178_MONOMER, SALIVB_0402, SALIVB_0326, SALIVB_0327, SALIVB_0328, SALIVB_0330, SALIVB_0331, SALIVB_0332, SALIVB_1858, SALIVB_0757, SALIVB_1857, MetaCyc_GI6B_758_MONOMER, MetaCyc_GI6B_1824_MONOMER, SALIVB_0401, MetaCyc_GI6B_410_MONOMER, MetaCyc_GI6B_603_MONOMER, MetaCyc_GI6B_851_MONOMER, MetaCyc_GI6B_791_MONOMER